Protein export - Burkholderia pseudomallei NCTC 13179
KEGG pathway bpk03060
Organism: Burkholderia pseudomallei NCTC 13179 (Prokaryotes > Bacteria > Betaproteobacteria > Burkholderia)
Derived from the reference map by orthology, which does not show that the pathway is active here.
Class: Genetic Information Processing > Folding, sorting and degradation

Genes
  secY (BBK_1681): preprotein translocase, SecY subunit [K03076]
  secE (BBK_1647): preprotein translocase, SecE subunit [K03073]
  secG (BBK_324): secG: preprotein translocase, SecG subunit [K03075]
  secD (BBK_2055): secD: -export membrane protein SecD [K03072]
  secF (BBK_2054): export membrane protein SecF [K03074]
  yajC (BBK_2056): yajC: preprotein translocase, YajC subunit [K03210]
  yidC (BBK_1343): membrane protein insertase, YidC/Oxa1 family, N-terminal protein [K03217]
  secA (BBK_1903): secA: preprotein translocase, SecA subunit [K03070; EC 7.4.2.8]
  secB (BBK_1017): secB: protein-export chaperone SecB [K03071]
  ffh (BBK_1925): ffh: signal recognition particle protein [K03106; EC 3.6.5.4]
  ftsY (BBK_946): ftsY: signal recognition particle-docking protein FtsY [K03110]
  tatA (BBK_1747): tatAE: twin arginine-targeting translocase, TatA/E family protein [K03116]
  tatB (BBK_1748): tatB: twin arginine-targeting protein translocase TatB [K03117]
  tatC (BBK_1749): tatC: twin arginine-targeting protein translocase TatC [K03118]
  lepB (BBK_2523): signal peptidase I [K03100; EC 3.4.21.89]
  lspA (BBK_598): lspA: signal peptidase II [K03101; EC 3.4.23.36]
